KBase model GCF_000010985.1: Fatty acid elongation
Organism: Deferribacter desulfuricans SSM1
17 reactions and 5 genes.
The model file names no subsystems; reactions are grouped by the subsystem or pathway that their identifiers have in BiGG, VMH, KEGG or MetaCyc, so a group may be only a fragment of its pathway.

1. (S)-3-Hydroxyhexadecanoyl-CoA:NAD+ oxidoreductase (rxn03239_c0), EC 1.1.1.211, 1.1.1.35
   NAD + (S)-3-Hydroxyhexadecanoyl-CoA <-> NADH + H+ + 3-Oxopalmitoyl-CoA  (cytosol)
   Genes: DEFDS_RS07375

2. myristoyl-CoA:acetylCoA C-myristoyltransferase (rxn02804_c0), EC 2.3.1.155, 2.3.1.16
   Acetyl-CoA + Myristoyl-CoA <-> CoA + 3-Oxopalmitoyl-CoA  (cytosol)
   Genes: DEFDS_RS07370 and DEFDS_RS09260

3. Hexanoyl-CoA:acetyl-CoA C-acyltransferase (rxn03248_c0), EC 2.3.1.16
   Acetyl-CoA + Hexanoyl-CoA <-> CoA + 3-Oxooctanoyl-CoA  (cytosol)
   Genes: DEFDS_RS07370 and DEFDS_RS09260

4. (S)-Hydroxyoctanoyl-CoA:NAD+ oxidoreductase (rxn03246_c0), EC 1.1.1.211, 1.1.1.35
   NAD + (S)-Hydroxyoctanoyl-CoA <-> NADH + H+ + 3-Oxooctanoyl-CoA  (cytosol)
   Genes: DEFDS_RS07375

5. (S)-Hydroxydecanoyl-CoA hydro-lyase (rxn03245_c0), EC 4.2.1.17, 4.2.1.74
   (S)-Hydroxydecanoyl-CoA <-> H2O + (2E)-Decenoyl-CoA  (cytosol)
   Genes: DEFDS_RS01650 and DEFDS_RS01645

6. (S)-3-Hydroxydodecanoyl-CoA hydro-lyase (rxn02911_c0), EC 4.2.1.17, 4.2.1.74
   (S)-3-Hydroxydodecanoyl-CoA <-> H2O + (2E)-Dodecenoyl-CoA  (cytosol)
   Genes: DEFDS_RS01650 and DEFDS_RS01645

7. (S)-3-Hydroxytetradecanoyl-CoA:NAD+ oxidoreductase (rxn06777_c0), EC 1.1.1.211, 1.1.1.35
   NAD + (S)-3-Hydroxytetradecanoyl-CoA <-> NADH + H+ + 3-Oxotetradecanoyl-CoA  (cytosol)
   Genes: DEFDS_RS07375

8. Lauroyl-CoA:acetyl-CoA C-acyltransferase (rxn06510_c0), EC 2.3.1.16
   Acetyl-CoA + Lauroyl-CoA <-> CoA + 3-Oxotetradecanoyl-CoA  (cytosol)
   Genes: DEFDS_RS07370 and DEFDS_RS09260

9. (S)-3-Hydroxyhexadecanoyl-CoA hydro-lyase (rxn03240_c0), EC 4.2.1.17, 4.2.1.74
   (S)-3-Hydroxyhexadecanoyl-CoA <-> H2O + (2E)-Hexadecenoyl-CoA  (cytosol)
   Genes: DEFDS_RS01650 and DEFDS_RS01645

10. (S)-Hydroxydecanoyl-CoA:NAD+ oxidoreductase (rxn03244_c0), EC 1.1.1.211, 1.1.1.35
   NAD + (S)-Hydroxydecanoyl-CoA <-> NADH + H+ + 3-Oxodecanoyl-CoA  (cytosol)
   Genes: DEFDS_RS07375

11. Octanoyl-CoA:acetyl-CoA C-acyltransferase (rxn02680_c0), EC 2.3.1.16
   Acetyl-CoA + Octanoyl-CoA <-> CoA + 3-Oxodecanoyl-CoA  (cytosol)
   Genes: DEFDS_RS07370 and DEFDS_RS09260

12. (S)-Hydroxyoctanoyl-CoA hydro-lyase (rxn03247_c0), EC 4.2.1.17, 4.2.1.74
   (S)-Hydroxyoctanoyl-CoA <-> H2O + (2E)-Octenoyl-CoA  (cytosol)
   Genes: DEFDS_RS01650 and DEFDS_RS01645

13. Decanoyl-CoA:acetyl-CoA C-acyltransferase (rxn03243_c0), EC 2.3.1.16
   Acetyl-CoA + Decanoyl-CoA <-> CoA + 3-Oxododecanoyl-CoA  (cytosol)
   Genes: DEFDS_RS07370 and DEFDS_RS09260

14. (S)-3-Hydroxydodecanoyl-CoA:NAD+ oxidoreductase (rxn03242_c0), EC 1.1.1.211, 1.1.1.35
   NAD + (S)-3-Hydroxydodecanoyl-CoA <-> NADH + H+ + 3-Oxododecanoyl-CoA  (cytosol)
   Genes: DEFDS_RS07375

15. (S)-Hydroxyhexanoyl-CoA:NAD+ oxidoreductase (rxn03249_c0), EC 1.1.1.211, 1.1.1.35
   NAD + (S)-Hydroxyhexanoyl-CoA <-> NADH + H+ + 3-Oxohexanoyl-CoA  (cytosol)
   Genes: DEFDS_RS07375

16. butanoyl-CoA:acetyl-CoA C-butanoyltransferase (rxn00874_c0), EC 2.3.1.16, 2.3.1.9
   Acetyl-CoA + Butyryl-CoA <-> CoA + 3-Oxohexanoyl-CoA  (cytosol)
   Genes: (DEFDS_RS07370 and DEFDS_RS09260) or (DEFDS_RS07370 and DEFDS_RS09260)

17. (S)-3-Hydroxytetradecanoyl-CoA hydro-lyase (rxn03241_c0), EC 4.2.1.17, 4.2.1.74
   (S)-3-Hydroxytetradecanoyl-CoA <-> H2O + (2E)-Tetradecenoyl-CoA  (cytosol)
   Genes: DEFDS_RS01650 and DEFDS_RS01645